One subsystem of Roseibacterium-elongatum (paromita98/RECONSTRUCTION-OF-GENOME-SCALE-METABOLIC-MODEL), a genome-scale metabolic model of Roseicyclus elongatus: 4 reactions and 3 genes.

reaction | equation | compartment | EC | gene rule | PMID
L-arogenate:NAD+ oxidoreductase | NAD + Pretyrosine => CO2 + NADH + L-Tyrosine | cytosol | 1.3.1.43 | NZ_CP004372_1_1855812_1856540 | -
Chorismate pyruvatemutase | Chorismate => Prephenate | cytosol | 5.4.99.5 | NZ_CP004372_1_2609453_2610751 | -
L-arogenate:2-oxoglutarate aminotransferase | Oxaloacetate + Pretyrosine <=> L-Aspartate + Prephenate | cytosol | 2.6.1.57 | NZ_CP004372_1_1245888_1247066 | -
L-arogenate:2-oxoglutarate aminotransferase | 2-Oxoglutarate + Pretyrosine <=> L-Glutamate + Prephenate | cytosol | 2.6.1.79 | - | -

Genes: NZ_CP004372_1_1855812_1856540, NZ_CP004372_1_2609453_2610751, NZ_CP004372_1_1245888_1247066

Subsystem: L-tyrosine biosynthesis III